A KEGG organism pathway
Organism: Corynebacterium glutamicum SCgG1 (Prokaryotes > Bacteria > Actinomycetota > Corynebacterium)
Derived from the reference map by orthology, which does not show that the pathway is active here.

[Reaction sequence 1]
(1) Decaprenol phosphate + UDP-N-acetyl-D-glucosamine => GlcNAc-pyrophosphoryldecaprenol. UDP-N-acetyl-D-glucosamine + Decaprenol phosphate <=> UMP + GlcNAc-pyrophosphoryldecaprenol (R12075, EC 2.7.8.35). Catalysed by UDP-GlcNAc:undecaprenyl-phosphate/decaprenyl-phosphate GlcNAc-1-phosphate transferase: C624_06840.
(2) GlcNAc-pyrophosphoryldecaprenol + dTDP-L-rhamnose => Rhamnosyl-N-acetyl-glucosaminyl-decaprenyl diphosphate. dTDP-L-rhamnose + GlcNAc-pyrophosphoryldecaprenol <=> dTDP + Rhamnosyl-N-acetyl-glucosaminyl-decaprenyl diphosphate (R12077, EC 2.4.1.289). Catalysed by N-acetylglucosaminyl-diphospho-decaprenol L-rhamnosyltransferase: C624_04485.
(3) Rhamnosyl-N-acetyl-glucosaminyl-decaprenyl diphosphate + UDP-alpha-D-galactofuranose => Glycolipid 3. UDP-alpha-D-galactofuranose + Rhamnosyl-N-acetyl-glucosaminyl-decaprenyl diphosphate <=> UDP + Glycolipid 3 (R12078, EC 2.4.1.287). Catalysed by rhamnopyranosyl-N-acetylglucosaminyl-diphospho-decaprenol beta-1,3/1,4-galactofuranosyltransferase: C624_01340.
(4) Glycolipid 3 => Glycolipid 4. UDP-alpha-D-galactofuranose + Glycolipid 3 <=> UDP + Glycolipid 4 (R12079, EC 2.4.1.287). Catalysed by rhamnopyranosyl-N-acetylglucosaminyl-diphospho-decaprenol beta-1,3/1,4-galactofuranosyltransferase: C624_01340.
(5) Glycolipid 4 => Glycolipid 5. UDP-alpha-D-galactofuranose + Glycolipid 4 <=> UDP + Glycolipid 5 (R12080, EC 2.4.1.288). Catalysed by galactofuranosylgalactofuranosylrhamnosyl-N-acetylglucosaminyl-diphospho-decaprenol beta-1,5/1,6-galactofuranosyltransferase: C624_14135.

[Further reactions]
  AGP + Trehalose monomycolate => mAGP. Trehalose monomycolate + AGP <=> alpha,alpha-Trehalose + mAGP (R13278, EC 2.3.1.-). Catalysed by diacylglycerol O-acyltransferase / trehalose O-mycolyltransferase / mycolyltransferase Ag85: C624_14115.

[Other genes on the map]
  C624_01290: arabinofuranosyl transferase
  C624_14120: hypothetical protein [K13687; EC 2.4.2.-]
  C624_09160: hypothetical protein [K16647; EC 2.4.2.47]
  C624_13990: hypothetical protein [K16648; EC 2.4.2.-]
  C624_04480: hypothetical protein [K27775]
  C624_03480: hypothetical protein [K22902]

This pathway is Arabinogalactan biosynthesis - Mycobacterium - Corynebacterium glutamicum SCgG1.
KEGG pathway cgs00572
Class: Metabolism > Glycan biosynthesis and metabolism

[Modules complete in this genome]
  Galactofuranan biosynthesis, decaprenyl phosphate + UDP-GlcNAc (+ dTDP-Rha/UDP-Galf) => GL-5 (M00888)
